One subsystem of AGORA2 Salmonella enterica subsp enterica serovar Agona str SH08SF124, a genome-scale metabolic model of Salmonella enterica subsp enterica serovar Agona str SH08SF124, version 2.01: 11 reactions and 2 genes.

reaction | equation | compartment | EC | gene rule | PMID
5-aminosalicylic acid acetylation | 5-Aminosalicylic Acid (Mesalamine) + Acetyl-CoA => N-Acetyl-5-Aminosalicylic Acid + CoA | cytosol | - | 1262652.4.2015_48.peg | -
Chloramphenicol Microbiota nitroreduction, periplasmatic | Chloramphenicol [periplasm] + H+ [cytosol] + NADPH [cytosol] <=> H2O [cytosol] + NADP+ [cytosol] + Nitrosochloramphenicol [periplasm] | several | - | - | -
Cytochrome Cbb3 oxidase (Ubiquinol), periplasmatic | 4 H+ [cytosol] + 0.5 O2 [cytosol] + Ubiquinol-8 [cytosol] => H2O [cytosol] + 4 H+ [periplasm] + Ubiquinone-8 [cytosol] | several | - | - | -
Clonazepam Microbiota nitroreduction, periplasmatic | Clonazepam [periplasm] + 3 H+ [cytosol] + 3 NADPH [cytosol] <=> 7-Aminoclonazepam [periplasm] + 2 H2O [cytosol] + 3 NADP+ [cytosol] | several | - | - | -
Cytosine Deaminase (5-Fluorocytosine) | 5-Fluorocytosine + H2O + H+ => 5-Fluorouracil + Ammonium | cytosol | - | 1262652.4.4808.peg | -
H+/K+ Gastric/Non-Gastric P-ATPase And ABC ATPase, periplasmatic | ATP [cytosol] + H2O [cytosol] + potassium [periplasm] => ADP [cytosol] + H+ [periplasm] + potassium [cytosol] + phosphate [cytosol] | several | 3.6.3.10, 3.6.3.12 | - | -
5-aminosalicylic acid acetylation | Acetyl-CoA + Isoniazid <=> N-Acetylisoniazid + CoA | cytosol | - | 1262652.4.2015_48.peg | -
Nitrazepam Microbiota nitroreduction, periplasmatic | 3 H+ [periplasm] + 3 NADPH [cytosol] + Nitrazepam, Benzalin, Neozepam [periplasm] <=> 7-Amino Nitrozepam [periplasm] + 2 H2O [periplasm] + 3 NADP+ [cytosol] | several | - | - | -
Selenate reductase (2-demethylmenaquinone), periplasmatic | 2-Demethylmenaquinol 8 [cytosol] + selenate [periplasm] => 2-Demethylmenaquinone 8 [cytosol] + H2O [periplasm] + selenite [periplasm] | several | - | - | -
Selenate reductase (Menaquinol), periplasmatic | Menaquinol 8 [cytosol] + selenate [periplasm] => H2O [periplasm] + Menaquinone 8 [cytosol] + selenite [periplasm] | several | - | - | -
NAD(P) transhydrogenase, periplasmatic | 2 H+ [periplasm] + NADH [cytosol] + NADP+ [cytosol] => 2 H+ [cytosol] + NAD+ [cytosol] + NADPH [cytosol] | several | 1.6.1.1 | - | -

Subsystem: Drug metabolism